One subsystem of AGORA2 Klebsiella pneumoniae G5 2, a genome-scale metabolic model of Klebsiella pneumoniae G5 2, version 2.01: 9 reactions and 16 genes.
Reactions are grouped by the subsystem they have in other AGORA2 strains.

- 4-hydroxybenzoate + H+ ⇌ CO2 + Phenol in the cytoplasm. 4 hydroxybenzoate carboxy lyase phenol forming, encoded by K689_RS0111690.
- Aryl dialkyl phosphate + H2O ⇌ Dialkyl phosphate + H+ + Phenol in the cytoplasm. Aryl dialkyl phosphate hydrolase, encoded by WP_021440939.1 or K689_RS0110685.
- 4-nitrophenyl phosphate(2-) + H2O → H+ + phosphate + 4-Hydroxynitrobenzene, p-Nitrophenol in the cytoplasm. 4-Nitrophenyl phosphate phosphohydrolase (EC 3.1.3.1, 3.1.3.2, 3.1.3.41), encoded by K689_RS0101575 or WP_004143402.1 or WP_004232385.1 or WP_002902516.1 or WP_004212174.1 or WP_004151530.1.
- anthranilate + ATP ⇌ N-Adenylylanthranilate + Diphosphate in the cytoplasm. ATP:anthranilate N-adenylyltransferase, encoded by K689_RS0120375.
- 4-Aminobenzoate + 2 H+ + NADPH + O2 → 4-Aminophenol + CO2 + H2O + NADP+ in the cytoplasm. 4-aminobenzoate,NADPH:oxygen oxidoreductase (1-hydroxylating, decarboxylating), encoded by WP_002887467.1 or K689_RS0104200.
- 4-Aminobenzoate + 2 H+ + NADH + O2 → 4-Aminophenol + CO2 + H2O + NAD+ in the cytoplasm. 4-aminobenzoate,NADH:oxygen oxidoreductase (1-hydroxylating, decarboxylating), encoded by K689_RS0104200 or WP_002887467.1.
- Benzamide + H2O → benzoate + Ammonium in the cytoplasm. Acylamide aminohydrolase (EC 3.5.1.4), encoded by K689_RS0121310 or K689_RS0101075.
- Digallate + H2O ⇌ 2 Gallate + H+ in the cytoplasm. Digallate acylhydrolase, encoded by WP_004151556.1.
- Dihydrophloroglucinol + H2O ⇌ 3-Hydroxy-5-oxohexanoate + H+ in the cytoplasm. Dihydrophloroglucinol hydrolase, encoded by K689_RS0114830.

Subsystem: Aminobenzoate degradation